aerobic respiration I (cytochrome c) in an organism or community that the file does not name
Subsystem of GCA_900200035.1 (dienerlab/2026_strain_course), a genome-scale metabolic model of an organism or community that the file does not name. It holds 22 reactions and 35 genes.

1. quinone reductase, EC 7.1.1.2
   H+ + NADH + Menaquinone 7 → NAD + mql7  (cytosol)
   Genes: FZTC01000003_1_60 or FZTC01000010_1_64 or FZTC01000014_1_195 or FZTC01000015_1_579 or FZTC01000017_1_124 or FZTC01000024_1_8 or FZTC01000052_1_14

2. NADH:ubiquinone oxidoreductase, EC 1.6.5.9
   H+ + NADH + Q → NAD + QH2  (cytosol)
   Genes: ((FZTC01000015_1_16 or FZTC01000022_1_199 or FZTC01000022_1_206) and (FZTC01000015_1_17 or FZTC01000022_1_205) and (FZTC01000015_1_18 or FZTC01000022_1_204) and FZTC01000015_1_19 and (FZTC01000015_1_20 or FZTC01000019_1_304 or FZTC01000022_1_203) and (FZTC01000015_1_21 or FZTC01000022_1_202) and FZTC01000022_1_194 and FZTC01000022_1_196 and FZTC01000022_1_198 and FZTC01000022_1_200 and FZTC01000022_1_201) or FZTC01000015_1_579

3. NADH dehydrogenase (ubiquinone-8 & 3 protons) (periplasm), EC 7.1.1.2
   5 H+ [cytosol] + NADH [cytosol] + Ubiquinone-8 [cytosol] ⇌ NAD [cytosol] + 4 H+ [extracellular space] + Ubiquinol-8 [cytosol]
   Genes: FZTC01000015_1_579

4. dihydronicotinamide adenine dinucleotide-coenzyme Q reductase, EC 7.1.1.2
   H+ + NADH + Ubiquinone-8 → NAD + Ubiquinol-8  (cytosol)
   Genes: FZTC01000015_1_579

5. Complex I dehydrogenase, EC 7.1.1.2
   H+ + NADH + Ubiquinone-6 → NAD + Ubiquinol-6  (cytosol)
   Genes: FZTC01000015_1_579

6. NADH dehydrogenase (menaquinone-7 & 4 protons), EC 7.1.1.2
   5 H+ [cytosol] + NADH [cytosol] + Menaquinone 7 [cytosol] → NAD [cytosol] + 4 H+ [extracellular space] + mql7 [cytosol]
   Genes: FZTC01000015_1_579

7. NADH dehydrogenase (methylmenaquinone7 & no proton), EC 7.1.1.2
   H+ + NADH + methylmenaquinone 7 → NAD + methymenaquinol 7  (cytosol)
   Genes: FZTC01000015_1_579

8. NADH dehydrogenase (methylmenaquinone-7 & 4 protons), EC 7.1.1.2
   5 H+ [cytosol] + NADH [cytosol] + methylmenaquinone 7 [cytosol] ⇌ NAD [cytosol] + 4 H+ [extracellular space] + methymenaquinol 7 [cytosol]
   Genes: FZTC01000015_1_579

9. cytochrome c oxidase Complex IV, EC 7.1.1.9
   8 H+ [cytosol] + O2 [cytosol] + 4 Cytochrome c2+ [cytosol] → 2 H2O [cytosol] + 4 Cytochrome c3+ [cytosol] + 4 H+ [extracellular space]
   Genes: (FZTC01000015_1_222 or FZTC01000020_1_258) and (FZTC01000015_1_223 or FZTC01000020_1_259)

10. fumarate reductase, EC 1.3.5.1
   Fumarate + Menaquinol 8 → Succinate + Menaquinone 8  (cytosol)
   Genes: FZTC01000010_1_12 and FZTC01000010_1_13 and (FZTC01000010_1_14 or FZTC01000010_1_15 or FZTC01000015_1_664 or FZTC01000022_1_425)

11. fumarate reductase complex (i.e. FRD, involved in anaerobic respiration, repressed in aerobic respiration), EC 1.3.5.1
   Succinate + Ubiquinone-8 → Fumarate + Ubiquinol-8  (cytosol)
   Genes: FZTC01000010_1_12 and FZTC01000010_1_13 and (FZTC01000010_1_14 or FZTC01000010_1_15 or FZTC01000015_1_664 or FZTC01000022_1_425)

12. fumarate reductase, EC 1.3.5.1
   Fumarate + 2-Demethylmenaquinol 8 → Succinate + 2-Demethylmenaquinone 8  (cytosol)
   Genes: FZTC01000010_1_12 and FZTC01000010_1_13 and (FZTC01000010_1_14 or FZTC01000010_1_15 or FZTC01000015_1_664 or FZTC01000022_1_425)

13. Succinic dehydrogenase, EC 1.3.5.1
   Succinate + Ubiquinone-6 → Fumarate + Ubiquinol-6  (cytosol)
   Genes: FZTC01000010_1_12 and FZTC01000010_1_13 and (FZTC01000010_1_14 or FZTC01000010_1_15 or FZTC01000015_1_664 or FZTC01000022_1_425)

14. fumarate reductase, EC 1.3.5.1
   Fumarate + Menaquinol6 → Succinate + Menaquinone6  (cytosol)
   Genes: FZTC01000010_1_12 and FZTC01000010_1_13 and (FZTC01000010_1_14 or FZTC01000010_1_15 or FZTC01000015_1_664 or FZTC01000022_1_425)

15. succinate dehydrogenase (menaquinol 7:0 proton), EC 1.3.5.1
   Fumarate [cytosol] + mql7 [extracellular space] ⇌ Succinate [cytosol] + Menaquinone 7 [extracellular space]
   Genes: FZTC01000010_1_12 and FZTC01000010_1_13 and (FZTC01000010_1_14 or FZTC01000010_1_15 or FZTC01000015_1_664 or FZTC01000022_1_425)

16. succinate dehydrogenase (methylmenaquinol 7: 0proton), EC 1.3.5.1
   Fumarate [cytosol] + methymenaquinol 7 [extracellular space] → Succinate [cytosol] + methylmenaquinone 7 [extracellular space]
   Genes: FZTC01000010_1_12 and FZTC01000010_1_13 and (FZTC01000010_1_14 or FZTC01000010_1_15 or FZTC01000015_1_664 or FZTC01000022_1_425)

17. quinone reductase, EC 7.1.1.2
   H+ + NADH + 2-Demethylmenaquinone 8 → NAD + 2-Demethylmenaquinol 8  (cytosol)
   Genes: FZTC01000003_1_60 or FZTC01000010_1_64 or FZTC01000014_1_195 or FZTC01000015_1_579 or FZTC01000017_1_124 or FZTC01000024_1_8 or FZTC01000052_1_14

18. NADH dehydrogenase (demethylmenaquinone-8 & 3 protons) (periplasm), EC 7.1.1.2
   NAD [cytosol] + 3 H+ [extracellular space] + 2-Demethylmenaquinol 8 [cytosol] → 4 H+ [cytosol] + NADH [cytosol] + 2-Demethylmenaquinone 8 [cytosol]
   Genes: FZTC01000015_1_579

19. NADH dehydrogenase (demethylmenaquinone-8 & 2.8 protons), EC 7.1.1.2
   3.8 H+ [cytosol] + NADH [cytosol] + 2-Demethylmenaquinone 8 [cytosol] → NAD [cytosol] + 2.8 H+ [extracellular space] + 2-Demethylmenaquinol 8 [cytosol]
   Genes: FZTC01000015_1_579

20. NADH dehydrogenase (menaquinone-8 & 0 protons), EC 7.1.1.2
   H+ + NADH + Menaquinone 8 → NAD + Menaquinol 8  (cytosol)
   Genes: FZTC01000015_1_579

21. NADH dehydrogenase (menaquinone-8 & 3 protons) (periplasm), EC 7.1.1.2
   NAD [cytosol] + 3 H+ [extracellular space] + Menaquinol 8 [cytosol] → 4 H+ [cytosol] + NADH [cytosol] + Menaquinone 8 [cytosol]
   Genes: FZTC01000015_1_579

22. NADH dehydrogenase (menaquinone-8 & 2 protons), EC 7.1.1.2
   3 H+ [cytosol] + NADH [cytosol] + Menaquinone 8 [cytosol] → NAD [cytosol] + 2 H+ [extracellular space] + Menaquinol 8 [cytosol]
   Genes: FZTC01000015_1_579

Genes: FZTC01000003_1_60, FZTC01000010_1_64, FZTC01000014_1_195, FZTC01000015_1_579, FZTC01000017_1_124, FZTC01000024_1_8, FZTC01000052_1_14, FZTC01000015_1_16, FZTC01000022_1_199, FZTC01000022_1_206, FZTC01000015_1_17, FZTC01000022_1_205, FZTC01000015_1_18, FZTC01000022_1_204, FZTC01000015_1_19, FZTC01000015_1_20, FZTC01000019_1_304, FZTC01000022_1_203, FZTC01000015_1_21, FZTC01000022_1_202, FZTC01000022_1_194, FZTC01000022_1_196, FZTC01000022_1_198, FZTC01000022_1_200, FZTC01000022_1_201, FZTC01000010_1_12, FZTC01000010_1_13, FZTC01000010_1_14, FZTC01000010_1_15, FZTC01000015_1_664, FZTC01000022_1_425, FZTC01000015_1_222, FZTC01000020_1_258, FZTC01000015_1_223, FZTC01000020_1_259